A KEGG organism pathway
Organism: Mannheimia haemolytica 89010807N (Prokaryotes > Bacteria > other Gammaproteobacteria > Mannheimia)
Genes are placed on KEGG's reference pathway by orthology. The organism may not use every step.

Genes
* WC39_08865: endonuclease III [K10773; EC 3.2.2.-, 4.2.99.18]
* WC39_09565: uracil-DNA glycosylase [K03648; EC 3.2.2.27]
* WC39_13325: adenine glycosylase [K03575; EC 3.2.2.31]
* WC39_01820: formamidopyrimidine-DNA glycosylase [K10563; EC 3.2.2.23, 4.2.99.18]
* WC39_02035: DNA-3-methyladenine glycosidase [K01246; EC 3.2.2.20]
* WC39_03390: exodeoxyribonuclease III [K01142; EC 3.1.11.2]
* WC39_09585: endonuclease IV [K01151; EC 3.1.21.2]
* WC39_05620: DNA polymerase I [K02335; EC 2.7.7.7]
* WC39_06085: ssDNA exonuclease RecJ [K07462; EC 3.1.-.-]
* ligA (WC39_03480): NAD-dependent DNA ligase LigA [K01972; EC 6.5.1.2]

Name of this pathway: Base excision repair - Mannheimia haemolytica 89010807N
KEGG pathway mhaq03410
Class: Genetic Information Processing > Replication and repair
